# De Novo Triacylglycerol Biosynthesis TG(18:0/16:0/18:1(9Z)) (PW170170)

Organism: Rattus norvegicus
Category: Metabolic
Propagated by homology from PW019168

## Summary
A triglyceride (TG, triacylglycerol, TAG, or triacylglyceride) is an ester derived from glycerol and three fatty acids. Triglycerides are the main constituents of body fat in humans and other animals, as well as vegetable fat. They are also present in the blood to enable the bidirectional transference of adipose fat and blood glucose from the liver, and are a major component of human skin oils. (Wikipedia) De novo biosynthesis of triglycerides is also known as the phosphatidic acid pathway, and it is mainly associated with the liver and adipose tissue. All membrane-localized enzymes are coloured dark green in the image. First, dihydroxyacetone phosphate (or glycerone phosphate) from glycolysis is used by the cytosolic enzyme glycerol-3-phosphate dehydrogenase [NAD(+)] to synthesize sn-glycerol 3-phosphate. Second, the mitochondrial outer membrane enzyme glycerol-3-phosphate acyltransferase esterifies an acyl-group to the sn-1 position of sn-glycerol 3-phosphate to form 1-acyl-sn-glycerol 3-phosphate (lysophosphatidic acid or LPA). The next three steps are localized to the endoplasmic reticulum membrane. The enzyme 1-acyl-sn-glycerol-3-phosphate acyltransferase converts LPA into phosphatidic acid (1,2-diacyl-sn-glycerol 3-phosphate) by esterifying an acyl-group to the sn-2 position of the glycerol backbone. Next, magnesium-dependent phosphatidate phosphatase catalyzes the conversion of phosphatidic acid into diacylglycerol. Last, the enzyme diacylglycerol O-acyltransferase synthesizes triacylglycerol from diacylglycerol and a fatty acyl-CoA.

## Proteins
Glycerol-3-phosphate dehydrogenase [NAD(+)], cytoplasmic (Gpd1, Q5I0F4)

## Metabolites
Coenzyme A; DG(18:0/16:0/0:0); Dihydroxyacetone phosphate; Glycerol 3-phosphate; Hydrogen Ion; LysoPA(18:0/0:0); NAD; NADH; Oleoyl-CoA; PA(18:0/16:0); Phosphate; Stearoyl-CoA; TG(18:0/16:0/18:1(9Z)); Water

## Reactions among these elements
1. PA(18:0/16:0) + Water => DG(18:0/16:0/0:0) + Phosphate; catalyst: Phosphatidate phosphatase
2. DG(18:0/16:0/0:0) + Oleoyl-CoA => TG(18:0/16:0/18:1(9Z)) + Coenzyme A; catalyst: Diacylglycerol O-acyltransferase
3. Dihydroxyacetone phosphate + NADH => Glycerol 3-phosphate + NAD; catalyst: Glycerol-3-phosphate dehydrogenase [NAD(+)], cytoplasmic
4. Stearoyl-CoA + Glycerol 3-phosphate => Coenzyme A + LysoPA(18:0/0:0); catalyst: Glycerol-3-phosphate acyltransferase (Gpat2), glycerol-3-phosphate acyltransferase